Heme synthesis in Mycobacterium abscessus M24
Subsystem of AGORA2 Mycobacterium abscessus M24, a genome-scale metabolic model of Mycobacterium abscessus M24, version 2.01. It holds 10 reactions and 9 genes.
Reactions are grouped by the subsystem they have in other AGORA2 strains.

1. glutamate-1-semialdehyde aminotransferase (G1SAT), EC 5.4.3.8
   L-Glutamate 1-semialdehyde ⇌ 5-Amino-4-oxopentanoate  (cytoplasm)
   Genes: UUG_RS23275

2. Porphobilinogen Synthase (PPBNGS), EC 4.2.1.24
   2 5-Amino-4-oxopentanoate → 2 H2O + H+ + Porphobilinogen  (cytoplasm)
   Genes: UUG_RS23335

3. Hydroxymethylbilane Synthase (HMBS), EC 2.5.1.61, 4.3.1.8
   H2O + 4 Porphobilinogen → Hydroxymethylbilane + 4 Ammonium  (cytoplasm)
   Genes: UUG_RS23345

4. Uroporphyrinogen-Iii Synthase (UPP3S), EC 4.2.1.75
   Hydroxymethylbilane → H2O + Uroporphyrinogen III  (cytoplasm)
   Genes: UUG_RS23340

5. Uroporphyrinogen Decarboxylase (Uroporphyrinogen Iii) (UPPDC1), EC 4.1.1.37
   4 H+ + Uroporphyrinogen III → 4 CO2 + Coproporphyrinogen III  (cytoplasm)
   Genes: UUG_RS19060

6. Coproporphyrinogen Oxidase (O2 Required) (CPPPGO), EC 1.3.3.3
   Coproporphyrinogen III + 2 H+ + O2 → 2 CO2 + 2 H2O + Protoporphyrinogen IX  (cytoplasm)
   Genes: UUG_RS09575

7. protoporphyrin hydrolase (PPPH), EC 1.3.3.4
   3 O2 + 2 Protoporphyrinogen IX → 6 H2O + 2 Protoporphyrin  (cytoplasm)
   Genes: UUG_RS19055

8. Ferrochelatase, Cytosol (FCLTc)
   Fe2+ + Protoporphyrin → 2 H+ + Protoheme  (cytoplasm)
   Genes: UUG_RS16150

9. Heme O synthase (HEMEOS), EC 2.5.1.-
   Farnesyl diphosphate + H2O + Protoheme → Heme O + Diphosphate  (cytoplasm)
   Genes: UUG_RS16335

10. uroporphyrinogen decarboxylase (uroporphyrinogen I) (UPPDC2b), EC 4.1.1.37
   UroporphyrinogenI + 4 H+ → 4 CO2 + Coproporphyrinogen I  (cytoplasm)
   Genes: UUG_RS19060

Genes: UUG_RS09575, UUG_RS16150, UUG_RS23275, UUG_RS16335, UUG_RS23345, UUG_RS23335, UUG_RS19055, UUG_RS23340, UUG_RS19060